Model Exported from COBRA Toolbox (emilpaulitz/PCM): MetaCyc:pyrimidine deoxyribonucleotides de novo biosynthesis II
Organism: an organism or community that the file does not name
10 reactions and 3 genes.

1. ATP:dTDP phosphotransferase (R02093_EXP_1), EC 2.7.4.6
   Adenosine 5-triphosphate + H+, proton + dTDP + 0.0486281 prot_O49203 → Adenosine 5-diphosphate + dTTP  (chloroplast)
   Genes: At4g11010
   Rhea 27682, 27683; KEGG R02093; MetaNetX MNXR101937

2. ATP:dTDP phosphotransferase (reversible) (R02093_REV_EXP_1), EC 2.7.4.6
   Adenosine 5-diphosphate + dTTP + 0.00342846 prot_O49203 → Adenosine 5-triphosphate + H+, proton + dTDP  (chloroplast)
   Genes: At4g11010
   Rhea 27682, 27683; KEGG R02093; MetaNetX MNXR101937

3. ATP:dTDP phosphotransferase (R02093_EXP_2), EC 2.7.4.6
   Adenosine 5-triphosphate + H+, proton + dTDP + 0.0487018 prot_Q8LAH8 → Adenosine 5-diphosphate + dTTP  (chloroplast)
   Genes: At4g23900
   Rhea 27682, 27683; KEGG R02093; MetaNetX MNXR101937

4. ATP:dTDP phosphotransferase (reversible) (R02093_REV_EXP_2), EC 2.7.4.6
   Adenosine 5-diphosphate + dTTP + 0.00343365 prot_Q8LAH8 → Adenosine 5-triphosphate + H+, proton + dTDP  (chloroplast)
   Genes: At4g23900
   Rhea 27682, 27683; KEGG R02093; MetaNetX MNXR101937

5. ATP:dTDP phosphotransferase (R02093_EXP_3), EC 2.7.4.6
   Adenosine 5-triphosphate + H+, proton + dTDP + 0.0482804 prot_O64903 → Adenosine 5-diphosphate + dTTP  (chloroplast)
   Genes: At5g63310
   Rhea 27682, 27683; KEGG R02093; MetaNetX MNXR101937

6. ATP:dTDP phosphotransferase (reversible) (R02093_REV_EXP_3), EC 2.7.4.6
   Adenosine 5-diphosphate + dTTP + 0.00340394 prot_O64903 → Adenosine 5-triphosphate + H+, proton + dTDP  (chloroplast)
   Genes: At5g63310
   Rhea 27682, 27683; KEGG R02093; MetaNetX MNXR101937

7. ATP:dTMP phosphotransferase (R02094), EC 2.7.4.12, 2.7.4.9
   Adenosine 5-triphosphate + H+, proton + dTMP + 0.447731 prot_standard → Adenosine 5-diphosphate + dTDP  (chloroplast)
   Rhea 13517, 13518; KEGG R02094; MetaNetX MNXR97804
   Note: Imported from aragem model, gpr from Uniprot

8. dUTP nucleotidohydrolase (R02100), EC 3.6.1.23
   H2O, water + H+, proton + dUTP + 0.447731 prot_standard → Diphosphate, Pyrophosphate + dUMP  (chloroplast)
   Rhea 10248, 10249; KEGG R02100; MetaNetX MNXR97822
   Note: Evidence and GPR from Uniprot or BRENDA

9. UTP:formate 2'-oxidoreductase (R11635), EC 1.1.98.6
   Formate + Uridine triphosphate + H+, proton + 0.447731 prot_standard → H2O, water + dUTP + CO2, carbon dioxide  (chloroplast)
   Rhea 51628, 51629; KEGG R11635; MetaNetX MNXR123408
   Note: Evidence and GPR from Uniprot or BRENDA

10. dCTP aminohydrolase (R02325), EC 3.5.4.13
   H2O, water + dCTP + 0.447731 prot_standard → 3 H+, proton + dUTP + Ammonia  (chloroplast)
   Rhea 22680, 22681; KEGG R02325; MetaNetX MNXR155694
   Note: Evidence and GPR from Uniprot or BRENDA